Valine, leucine and isoleucine biosynthesis in Psychrobacter cryohalolentis
Subsystem of Psychrobacter_cryohalolentis_S24_bc20__testmultiplegenomes.RAST.fbamodel (TheMEMOLab/SalmonMicrobialGenomeAtlas_SMGA), a genome-scale metabolic model of Psychrobacter cryohalolentis. It holds 11 reactions and 9 genes.
The model file names no subsystems; reactions are grouped by the subsystem or pathway that their identifiers have in BiGG, VMH, KEGG or MetaCyc, so a group may be only a fragment of its pathway.

1. 2 3 Dihydroxy 3 methylpentanoate NADP plus oxidoreductase isomerizing (rxn03435_c0), EC 1.1.1.86
   NADP + 2,3-Dihydroxy-3-methylvalerate <-> NADPH + H+ + (R)-3-Hydroxy-3-methyl-2-oxopentanoate  (cytosol_0)
   Genes: Psychrobacter_cryohalolentis_S24_bc20__testmultiplegenomes.RAST.CDS.590

2. L-Valine:pyruvate aminotransferase (rxn00904_c0), EC 2.6.1.66
   Pyruvate + L-Valine <-> L-Alanine + 3-Methyl-2-oxobutanoate  (cytosol_0)
   Genes: Psychrobacter_cryohalolentis_S24_bc20__testmultiplegenomes.RAST.CDS.2619

3. acetyl CoA 3 methyl 2 oxobutanoate C acetyltransferase thioester hydrolysing carboxymethyl forming (rxn00902_c0), EC 2.3.3.13, 4.1.3.12
   H2O + Acetyl-CoA + 3-Methyl-2-oxobutanoate -> CoA + H+ + 2-Isopropylmalate  (cytosol_0)
   Genes: Psychrobacter_cryohalolentis_S24_bc20__testmultiplegenomes.RAST.CDS.1290

4. 2-Isopropylmalate hydro-lyase (rxn02789_c0), EC 4.2.1.33
   2-Isopropylmalate <-> H2O + 2-Isopropylmaleate  (cytosol_0)
   Genes: Psychrobacter_cryohalolentis_S24_bc20__testmultiplegenomes.RAST.CDS.1716 or (Psychrobacter_cryohalolentis_S24_bc20__testmultiplegenomes.RAST.CDS.1716 and Psychrobacter_cryohalolentis_S24_bc20__testmultiplegenomes.RAST.CDS.1717) or Psychrobacter_cryohalolentis_S24_bc20__testmultiplegenomes.RAST.CDS.1717

5. 3-Isopropylmalate hydro-lyase (rxn02811_c0), EC 4.2.1.33
   3-Isopropylmalate <-> H2O + 2-Isopropylmaleate  (cytosol_0)
   Genes: Psychrobacter_cryohalolentis_S24_bc20__testmultiplegenomes.RAST.CDS.1716 or (Psychrobacter_cryohalolentis_S24_bc20__testmultiplegenomes.RAST.CDS.1716 and Psychrobacter_cryohalolentis_S24_bc20__testmultiplegenomes.RAST.CDS.1717) or Psychrobacter_cryohalolentis_S24_bc20__testmultiplegenomes.RAST.CDS.1717

6. 3-Isopropylmalate:NAD+ oxidoreductase (rxn03062_c0), EC 1.1.1.85
   NAD + 3-Isopropylmalate <-> NADH + H+ + 2-isopropyl-3-oxosuccinate  (cytosol_0)
   Genes: Psychrobacter_cryohalolentis_S24_bc20__testmultiplegenomes.RAST.CDS.1714

7. 2-Oxo-4-methyl-3-carboxypentanoate decarboxylation (rxn01208_c0)
   H+ + 2-isopropyl-3-oxosuccinate -> CO2 + 4MOP  (cytosol_0)
   Genes: unknown gene

8. 2 3 Dihydroxy 3 methylpentanoate hydro lyase (rxn03437_c0), EC 4.2.1.9
   2,3-Dihydroxy-3-methylvalerate -> H2O + 3MOP  (cytosol_0)
   Genes: Psychrobacter_cryohalolentis_S24_bc20__testmultiplegenomes.RAST.CDS.1191

9. 2R 3S 3 methylmalate NAD plus oxidoreductase (rxn00735_c0), EC 1.1.1.85
   NADH + CO2 + 2-Oxobutyrate <-> NAD + D-erythro-3-Methylmalate  (cytosol_0)
   Genes: Psychrobacter_cryohalolentis_S24_bc20__testmultiplegenomes.RAST.CDS.1714

10. 2 3 Dihydroxy 3 methylbutanoate NADP plus oxidoreductase isomerizing (rxn03068_c0), EC 1.1.1.86
   NADP + 2,3-Dihydroxy-isovalerate <-> NADPH + H+ + 2-Oxo-3-hydroxyisovalerate  (cytosol_0)
   Genes: Psychrobacter_cryohalolentis_S24_bc20__testmultiplegenomes.RAST.CDS.590

11. pyruvate 2 oxobutanoate acetaldehydetransferase decarboxylating (rxn08043_c0), EC 2.2.1.6
   Pyruvate + H+ + 2-Oxobutyrate -> CO2 + 2-Aceto-2-hydroxybutanoate  (cytosol_0)
   Genes: Psychrobacter_cryohalolentis_S24_bc20__testmultiplegenomes.RAST.CDS.588 or Psychrobacter_cryohalolentis_S24_bc20__testmultiplegenomes.RAST.CDS.589

Genes: Psychrobacter_cryohalolentis_S24_bc20__testmultiplegenomes.RAST.CDS.1290, Psychrobacter_cryohalolentis_S24_bc20__testmultiplegenomes.RAST.CDS.590, Psychrobacter_cryohalolentis_S24_bc20__testmultiplegenomes.RAST.CDS.2619, Psychrobacter_cryohalolentis_S24_bc20__testmultiplegenomes.RAST.CDS.1716, Psychrobacter_cryohalolentis_S24_bc20__testmultiplegenomes.RAST.CDS.1717, Psychrobacter_cryohalolentis_S24_bc20__testmultiplegenomes.RAST.CDS.1714, Psychrobacter_cryohalolentis_S24_bc20__testmultiplegenomes.RAST.CDS.1191, Psychrobacter_cryohalolentis_S24_bc20__testmultiplegenomes.RAST.CDS.588, Psychrobacter_cryohalolentis_S24_bc20__testmultiplegenomes.RAST.CDS.589